Enterococcus faecalis (RamanLab/Metabolic-Modelling-of-the-ISS-Microbiome): Folate biosynthesis
Organism: Enterococcus faecalis
11 reactions and 8 genes.
The model file names no subsystems; reactions are grouped by the subsystem or pathway that their identifiers have in BiGG, VMH, KEGG or MetaCyc, so a group may be only a fragment of its pathway.

- H2O + GTP -> Formamidopyrimidine nucleoside triphosphate in the cytosol. GTP 8,9-hydrolase (EC 3.5.4.16), encoded by EA81_RS12120.
- H2O + Formamidopyrimidine nucleoside triphosphate <-> Formate + H+ + 2,5-Diaminopyrimidine nucleoside triphosphate in the cytosol. formamidopyrimidine nucleoside triphosphate amidohydrolase (EC 3.5.4.16), encoded by EA81_RS12120.
- 2,5-Diaminopyrimidine nucleoside triphosphate <-> 2,5-Diamino-6-(5'-triphosphoryl-3',4'-trihydroxy-2'-oxopentyl)- amino-4-oxopyrimidine in the cytosol. 2,5-Diaminopyrimidine nucleoside triphosphate mutase (EC 3.5.4.16), encoded by EA81_RS12120 or EA81_RS04450.
- 2,5-Diamino-6-(5'-triphosphoryl-3',4'-trihydroxy-2'-oxopentyl)- amino-4-oxopyrimidine -> H2O + 7,8-Dihydroneopterin 3'-triphosphate in the cytosol. 2-Amino-4-hydroxy-6-(erythro-1,2,3-trihydroxypropyl) dihydropteridine triphosphate hydrolase (EC 3.5.4.16), encoded by EA81_RS12120 or EA81_RS05275.
- 3 H2O + 7,8-Dihydroneopterin 3'-triphosphate -> 3 Phosphate + 3 H+ + Dihydroneopterin in the cytosol. 2-Amino-4-hydroxy-6-(erythro-1,2,3-trihydroxypropyl) dihydropteridine triphosphate phosphohydrolase (alkaline optimum) (EC 3.1.3.1), encoded by EA81_RS10740.
- Dihydroneopterin <-> Glycolaldehyde + 6-hydroxymethyl dihydropterin in the cytosol. 2-amino-4-hydroxy-6-(D-erythro-1,2,3-trihydroxypropyl)-7,8-dihydropteridine glycolaldehyde-lyase (EC 4.1.2.25), encoded by EA81_RS12130.
- ATP + 6-hydroxymethyl dihydropterin -> AMP + H+ + 2-Amino-4-hydroxy-6-hydroxymethyl-7-8-dihydropteridinediphosphate in the cytosol. ATP:2-amino-4-hydroxy-6-hydroxymethyl-7,8-dihydropteridine 6'-pyrophosphotransferase (EC 2.7.6.3), encoded by EA81_RS12125.
- ABEE + 2-Amino-4-hydroxy-6-hydroxymethyl-7-8-dihydropteridinediphosphate -> PPi + H+ + Dihydropteroate in the cytosol. 2-amino-4-hydroxy-6-hydroxymethyl-7,8-dihydropteridine-diphosphate:4-aminobenzoate 2-amino-4-hydroxydihydropteridine-6-methenyltransferase (EC 2.5.1.15), encoded by EA81_RS12110 or EA81_RS12125.
- ABEE + 6-hydroxymethyl dihydropterin <-> H2O + Dihydropteroate in the cytosol. 2-amino-4-hydroxy-6-hydroxymethyl-7,8-dihydropteridine:4-aminobenzoate 2-amino-4-hydroxydihydropteridine-6-methenyltransferase (EC 2.5.1.15), encoded by EA81_RS12110 or EA81_RS12125.
- ATP + L-Glutamate + Dihydropteroate -> ADP + Phosphate + H+ + Dihydrofolate in the cytosol. 7,8-dihydropteroate:L-glutamate ligase (ADP-forming) (EC 6.3.2.12, 6.3.2.17), encoded by EA81_RS10615.
- ATP + L-Glutamate + Tetrahydrofolate -> ADP + Phosphate + H+ + THF-L-glutamate in the cytosol. Tetrahydrofolate:L-glutamate gamma-ligase (ADP-forming) (EC 6.3.2.17), encoded by EA81_RS10615.